# Nucleotide metabolism - Mannheimia haemolytica D153
KEGG pathway mhae01232
Organism: Mannheimia haemolytica D153 (Prokaryotes > Bacteria > other Gammaproteobacteria > Mannheimia)
The steps and any description are KEGG's general ones. This genome's genes are matched to them by orthology.
Class: Pathway map

Deoxyribonucleotide biosynthesis, ADP/GDP/CDP/UDP => dATP/dGTP/dCTP/dUTP (module M00053, complete in this genome):
1) ADP => dADP. dADP + Thioredoxin disulfide + H2O <=> Thioredoxin + ADP (R02017, EC 1.17.4.1). Catalysed by ribonucleoside-diphosphate reductase alpha chain: F382_01530, F382_10455; ribonucleoside-diphosphate reductase beta chain: F382_01525, F382_10460.
2) dADP <=> dATP. ATP + dADP <=> ADP + dATP (R01137, EC 2.7.4.6). Catalysed by nucleoside-diphosphate kinase: ndk (F382_11990).
3) New starting compound: GDP => dGDP. dGDP + Thioredoxin disulfide + H2O <=> GDP + Thioredoxin (R02019, EC 1.17.4.1). Catalysed by ribonucleoside-diphosphate reductase alpha chain: F382_01530, F382_10455; ribonucleoside-diphosphate reductase beta chain: F382_01525, F382_10460.
4) dGDP <=> dGTP. ATP + dGDP <=> ADP + dGTP (R01857, EC 2.7.4.6). Catalysed by nucleoside-diphosphate kinase: ndk.
5) New starting compound: CDP => dCDP. dCDP + Thioredoxin disulfide + H2O <=> Thioredoxin + CDP (R02024, EC 1.17.4.1). Catalysed by ribonucleoside-diphosphate reductase alpha chain: F382_01530, F382_10455; ribonucleoside-diphosphate reductase beta chain: F382_01525, F382_10460.
6) dCDP <=> dCTP. ATP + dCDP <=> ADP + dCTP (R02326, EC 2.7.4.6). Catalysed by nucleoside-diphosphate kinase: ndk.
7) New starting compound: UDP <=> dUDP. dUDP + Thioredoxin disulfide + H2O <=> Thioredoxin + UDP (R02018, EC 1.17.4.1). Catalysed by ribonucleoside-diphosphate reductase alpha chain: F382_01530, F382_10455; ribonucleoside-diphosphate reductase beta chain: F382_01525, F382_10460.
8) dUDP <=> dUTP. ATP + dUDP <=> ADP + dUTP (R02331, EC 2.7.4.6). Catalysed by nucleoside-diphosphate kinase: ndk.

Pyrimidine deoxyribonucleotide biosynthesis, UDP => dTTP (module M00938, complete in this genome):
1) UDP <=> dUDP. Reaction R02018 (F382_01530, F382_10455, F382_01525, F382_10460), as in step 7 of module M00053.
2) dUDP <=> dUTP. Reaction R02331 (ndk), as in step 8 of module M00053.
3) dUTP => dUMP. dUTP + H2O <=> dUMP + Diphosphate (R02100, EC 3.6.1.23). Catalysed by dUTP diphosphatase: F382_09500.
4) dUMP => dTMP. dUMP + 5,10-Methylenetetrahydrofolate <=> Dihydrofolate + dTMP (R02101, EC 2.1.1.45). Catalysed by thymidylate synthase: F382_05630.
5) dTMP => dTDP. ATP + dTMP <=> ADP + dTDP (R02094, EC 2.7.4.9). Catalysed by dTMP kinase: F382_06535.
6) dTDP <=> dTTP. ATP + dTDP <=> ADP + dTTP (R02093, EC 2.7.4.6). Catalysed by nucleoside-diphosphate kinase: ndk.

Guanine ribonucleotide biosynthesis, IMP => GDP,GTP (module M00050, complete in this genome):
1) IMP => Xanthosine 5'-phosphate. IMP + NAD+ + H2O <=> Xanthosine 5'-phosphate + NADH + H+ (R01130, EC 1.1.1.205). Catalysed by IMP dehydrogenase: F382_01885.
2) Xanthosine 5'-phosphate => GMP. ATP + Xanthosine 5'-phosphate + Ammonia <=> AMP + Diphosphate + GMP (R01230, EC 6.3.5.2). Catalysed by GMP synthase (glutamine-hydrolysing): guaA (F382_01870). Alternatively: ATP + Xanthosine 5'-phosphate + L-Glutamine + H2O <=> AMP + Diphosphate + GMP + L-Glutamate (R01231, EC 6.3.5.2). Catalysed by GMP synthase (glutamine-hydrolysing): guaA.
3) GMP <=> GDP. ATP + GMP <=> ADP + GDP (R00332, EC 2.7.4.8). Catalysed by guanylate kinase: F382_11500.
4) GDP <=> GTP. ATP + GDP <=> ADP + GTP (R00330, EC 2.7.4.6). Catalysed by nucleoside-diphosphate kinase: ndk.

Pyrimidine ribonucleotide biosynthesis, UMP => UDP/UTP,CDP/CTP (module M00052, complete in this genome):
1) UMP <=> UDP. ATP + UMP <=> ADP + UDP (R00158, EC 2.7.4.22). Catalysed by uridylate kinase: F382_02695.
2) UDP <=> UTP. ATP + UDP <=> ADP + UTP (R00156, EC 2.7.4.6). Catalysed by nucleoside-diphosphate kinase: ndk.
3) UTP => CTP. ATP + UTP + Ammonia <=> ADP + Orthophosphate + CTP (R00571, EC 6.3.4.2). Catalysed by CTP synthase: pyrG (F382_05255). Alternatively: ATP + UTP + L-Glutamine + H2O <=> ADP + Orthophosphate + CTP + L-Glutamate (R00573, EC 6.3.4.2). Catalysed by CTP synthase: pyrG.
4) CTP <=> CDP. ATP + CDP <=> ADP + CTP (R00570, EC 2.7.4.6). Catalysed by nucleoside-diphosphate kinase: ndk.

Adenine ribonucleotide biosynthesis, IMP => ADP,ATP (module M00049, complete in this genome):
1) IMP => N6-(1,2-Dicarboxyethyl)-AMP. GTP + IMP + L-Aspartate <=> GDP + Orthophosphate + N6-(1,2-Dicarboxyethyl)-AMP (R01135, EC 6.3.4.4). Catalysed by adenylosuccinate synthase: F382_03690.
2) N6-(1,2-Dicarboxyethyl)-AMP => AMP. N6-(1,2-Dicarboxyethyl)-AMP <=> Fumarate + AMP (R01083, EC 4.3.2.2). Catalysed by adenylosuccinate lyase: F382_02650.
3) AMP <=> ADP. ATP + AMP <=> 2 ADP (R00127, EC 2.7.4.3). Catalysed by adenylate kinase: adk (F382_11130).
4) ADP <=> ATP. ATP + NDP <=> ADP + Nucleoside triphosphate (R00331, EC 2.7.4.6). Catalysed by nucleoside-diphosphate kinase: ndk.

Adenine ribonucleotide degradation, AMP => Urate (module M00958, partly present):
1) AMP => IMP. Reaction R00181. No gene is listed for this step.
2) IMP => Inosine. IMP + H2O <=> Inosine + Orthophosphate (R01126, EC 3.1.3.5). Catalysed by 5'/3'-nucleotidase: F382_06035; 5'-nucleotidase / UDP-sugar diphosphatase: ushA (F382_01610).
3) From the substrate of step 1: AMP => Adenosine. AMP + H2O <=> Adenosine + Orthophosphate (R00183, EC 3.1.3.5). Catalysed by 5'/3'-nucleotidase: F382_06035; 5'-nucleotidase / UDP-sugar diphosphatase: ushA.
4) Adenosine => Inosine. Adenosine + H2O <=> Inosine + Ammonia (R01560, EC 3.5.4.4). Catalysed by purine-nucleoside/S-methyl-5'-thioadenosine phosphorylase / adenosine deaminase: F382_00600.
5) Inosine <=> Hypoxanthine. Inosine + Orthophosphate <=> Hypoxanthine + alpha-D-Ribose 1-phosphate (R01863, EC 2.4.2.1). Catalysed by purine-nucleoside phosphorylase: deoD (F382_04030); purine-nucleoside/S-methyl-5'-thioadenosine phosphorylase / adenosine deaminase: F382_00600.
6) Hypoxanthine => Xanthine. Reaction R01768 or R01769. No gene is listed for this step.
7) Xanthine => Urate. Reaction R02103 or R02107. No gene is listed for this step.

Guanine ribonucleotide degradation, GMP => Urate (module M00959, partly present):
1) GMP => Guanosine. GMP + H2O <=> Guanosine + Orthophosphate (R01227, EC 3.1.3.5). Catalysed by 5'/3'-nucleotidase: F382_06035; 5'-nucleotidase / UDP-sugar diphosphatase: ushA.
2) Guanosine <=> Guanine. Guanosine + Orthophosphate <=> Guanine + alpha-D-Ribose 1-phosphate (R02147, EC 2.4.2.1). Catalysed by purine-nucleoside phosphorylase: deoD; purine-nucleoside/S-methyl-5'-thioadenosine phosphorylase / adenosine deaminase: F382_00600.
3) Guanine => Xanthine. Reaction R01676. No gene is listed for this step.
4) Xanthine => Urate. Reaction R02103 or R02107. No gene is listed for this step.

Further reactions:
AMP => Adenine. AMP + H2O <=> Adenine + D-Ribose 5-phosphate (R00182, EC 3.2.2.4). Catalysed by pyrimidine/purine-5'-nucleotide nucleosidase: F382_11590.
Adenine <=> AMP. AMP + Diphosphate <=> Adenine + 5-Phospho-alpha-D-ribose 1-diphosphate (R00190, EC 2.4.2.7). Catalysed by adenine phosphoribosyltransferase: F382_11435.
Hypoxanthine => IMP. IMP + Diphosphate <=> Hypoxanthine + 5-Phospho-alpha-D-ribose 1-diphosphate (R01132, EC 2.4.2.8). Catalysed by hypoxanthine phosphoribosyltransferase: F382_00475.
dGTP => Deoxyguanosine. dGTP + H2O <=> Deoxyguanosine + Triphosphate (R01856, EC 3.1.5.1). Catalysed by dGTPase: F382_12020.
dGMP => Deoxyguanosine. dGMP + H2O <=> Deoxyguanosine + Orthophosphate (R01968, EC 3.1.3.5). Catalysed by 5'/3'-nucleotidase: F382_06035; 5'-nucleotidase / UDP-sugar diphosphatase: ushA.
Deoxyguanosine <=> Guanine. Deoxyguanosine + Orthophosphate <=> Guanine + 2-Deoxy-D-ribose 1-phosphate (R01969, EC 2.4.2.1). Catalysed by purine-nucleoside phosphorylase: deoD.
Guanine => GMP. GMP + Diphosphate <=> Guanine + 5-Phospho-alpha-D-ribose 1-diphosphate (R01229, EC 2.4.2.22, 2.4.2.8). Catalysed by hypoxanthine phosphoribosyltransferase: F382_00475; xanthine phosphoribosyltransferase: F382_11495.
dGMP <=> dGDP. ATP + dGMP <=> ADP + dGDP (R02090, EC 2.7.4.8). Catalysed by guanylate kinase: F382_11500.
CMP => Cytosine. CMP + H2O <=> Cytosine + D-Ribose 5-phosphate (R00510, EC 3.2.2.10). Catalysed by pyrimidine/purine-5'-nucleotide nucleosidase: F382_11590.
Uracil => UMP. UMP + Diphosphate <=> Uracil + 5-Phospho-alpha-D-ribose 1-diphosphate (R00966, EC 2.4.2.9). Catalysed by uracil phosphoribosyltransferase: upp (F382_12305); pyrimidine operon attenuation protein / uracil phosphoribosyltransferase: F382_12320.
UMP => Uridine. UMP + H2O <=> Uridine + Orthophosphate (R00963, EC 3.1.3.5, 3.1.3.-). Catalysed by 5'/3'-nucleotidase: F382_06035; pyrimidine 5'-nucleotidase: F382_05275; 5'-nucleotidase / UDP-sugar diphosphatase: ushA.
Uridine => UMP. ATP + Uridine <=> ADP + UMP (R00964, EC 2.7.1.48). Catalysed by uridine kinase: F382_13295.
UMP => Uracil. UMP + H2O <=> Uracil + D-Ribose 5-phosphate (R12955, EC 3.2.2.10). Catalysed by pyrimidine/purine-5'-nucleotide nucleosidase: F382_11590.
Uridine => UMP. GTP + Uridine <=> GDP + UMP (R00968, EC 2.7.1.48). Catalysed by uridine kinase: F382_13295.
Uridine <=> Uracil. Uridine + Orthophosphate <=> Uracil + alpha-D-Ribose 1-phosphate (R01876, EC 2.4.2.3). Catalysed by uridine phosphorylase: F382_08185.
CMP => Cytidine. CMP + H2O <=> Cytidine + Orthophosphate (R00511, EC 3.1.3.5, 3.1.3.-). Catalysed by 5'/3'-nucleotidase: F382_06035; pyrimidine 5'-nucleotidase: F382_05275; 5'-nucleotidase / UDP-sugar diphosphatase: ushA.
Cytidine => CMP. ATP + Cytidine <=> ADP + CMP (R00513, EC 2.7.1.48). Catalysed by uridine kinase: F382_13295.
CMP <=> CDP. ATP + CMP <=> ADP + CDP (R00512, EC 2.7.4.25). Catalysed by CMP/dCMP kinase: cmk (F382_01770).
Cytidine => CMP. GTP + Cytidine <=> GDP + CMP (R00517, EC 2.7.1.48). Catalysed by uridine kinase: F382_13295.
Cytidine => Uridine. Cytidine + H2O <=> Uridine + Ammonia (R01878, EC 3.5.4.5). Catalysed by cytidine deaminase: F382_03730.
dUMP => dUDP. ATP + dUMP <=> ADP + dUDP (R02098, EC 2.7.4.9). Catalysed by dTMP kinase: F382_06535.
dUMP => Deoxyuridine. dUMP + H2O <=> Deoxyuridine + Orthophosphate (R02102, EC 3.1.3.5, 3.1.3.-). Catalysed by 5'/3'-nucleotidase: F382_06035; pyrimidine 5'-nucleotidase: F382_05275; 5'-nucleotidase / UDP-sugar diphosphatase: ushA.
Deoxyuridine => dUMP. ATP + Deoxyuridine <=> ADP + dUMP (R02099, EC 2.7.1.21). Catalysed by thymidine kinase: F382_01235.
dCMP => Deoxycytidine. dCMP + H2O <=> Deoxycytidine + Orthophosphate (R01664, EC 3.1.3.5, 3.1.3.-). Catalysed by 5'/3'-nucleotidase: F382_06035; pyrimidine 5'-nucleotidase: F382_05275; 5'-nucleotidase / UDP-sugar diphosphatase: ushA.
dCMP <=> dCDP. ATP + dCMP <=> ADP + dCDP (R01665, EC 2.7.4.25). Catalysed by CMP/dCMP kinase: cmk.
Deoxycytidine => Deoxyuridine. Deoxycytidine + H2O <=> Deoxyuridine + Ammonia (R02485, EC 3.5.4.5). Catalysed by cytidine deaminase: F382_03730.
dCTP => dUTP. dCTP + H2O <=> dUTP + Ammonia (R02325, EC 3.5.4.13). Catalysed by dCTP deaminase: F382_13290.
dTMP => Thymidine. dTMP + H2O <=> Thymidine + Orthophosphate (R01569, EC 3.1.3.5, 3.1.3.-). Catalysed by 5'/3'-nucleotidase: F382_06035; pyrimidine 5'-nucleotidase: F382_05275; 5'-nucleotidase / UDP-sugar diphosphatase: ushA.
Thymidine => dTMP. ATP + Thymidine <=> ADP + dTMP (R01567, EC 2.7.1.21). Catalysed by thymidine kinase: F382_01235.
dTMP => Thymine. dTMP + H2O <=> Thymine + 2-Deoxy-D-ribose 1-phosphate (R12956, EC 3.2.2.10). Catalysed by pyrimidine/purine-5'-nucleotide nucleosidase: F382_11590.
Adenosine <=> Adenine. Adenosine + Orthophosphate <=> Adenine + alpha-D-Ribose 1-phosphate (R01561, EC 2.4.2.1). Catalysed by purine-nucleoside phosphorylase: deoD; purine-nucleoside/S-methyl-5'-thioadenosine phosphorylase / adenosine deaminase: F382_00600.
Xanthine => Xanthosine 5'-phosphate. Xanthosine 5'-phosphate + Diphosphate <=> Xanthine + 5-Phospho-alpha-D-ribose 1-diphosphate (R02142, EC 2.4.2.22, 2.4.2.8). Catalysed by hypoxanthine phosphoribosyltransferase: F382_00475; xanthine phosphoribosyltransferase: F382_11495.
Xanthosine 5'-phosphate => Xanthosine. Xanthosine 5'-phosphate + H2O <=> Xanthosine + Orthophosphate (R02719, EC 3.1.3.5). Catalysed by 5'/3'-nucleotidase: F382_06035; 5'-nucleotidase / UDP-sugar diphosphatase: ushA.
Xanthosine <=> Xanthine. Xanthosine + Orthophosphate <=> Xanthine + alpha-D-Ribose 1-phosphate (R02297, EC 2.4.2.1). Catalysed by purine-nucleoside phosphorylase: deoD.
ATP => dATP. ATP + Formate <=> dATP + CO2 + H2O (R11634, EC 1.1.98.6). Catalysed by ribonucleoside-triphosphate reductase (formate): F382_10655.
GTP => dGTP. GTP + Formate <=> dGTP + CO2 + H2O (R11633, EC 1.1.98.6). Catalysed by ribonucleoside-triphosphate reductase (formate): F382_10655.
UTP => dUTP. UTP + Formate <=> dUTP + CO2 + H2O (R11635, EC 1.1.98.6). Catalysed by ribonucleoside-triphosphate reductase (formate): F382_10655.
CTP => dCTP. CTP + Formate <=> dCTP + CO2 + H2O (R11636, EC 1.1.98.6). Catalysed by ribonucleoside-triphosphate reductase (formate): F382_10655.
XTP => Xanthosine 5'-phosphate. XTP + H2O <=> Xanthosine 5'-phosphate + Diphosphate (R02720, EC 3.6.1.66). Catalysed by XTP/dITP diphosphohydrolase: F382_02305.
dIDP <=> dITP. ATP + dIDP <=> ADP + dITP (R03530, EC 2.7.4.6). Catalysed by nucleoside-diphosphate kinase: ndk.
dITP => 2'-Deoxyinosine 5'-phosphate. dITP + H2O <=> 2'-Deoxyinosine 5'-phosphate + Diphosphate (R03531, EC 3.6.1.66). Catalysed by XTP/dITP diphosphohydrolase: F382_02305.
2'-Deoxyinosine 5'-phosphate => Deoxyinosine. 2'-Deoxyinosine 5'-phosphate + H2O <=> Deoxyinosine + Orthophosphate (R12958, EC 3.1.3.5). Catalysed by 5'/3'-nucleotidase: F382_06035; 5'-nucleotidase / UDP-sugar diphosphatase: ushA.
Deoxyinosine <=> Hypoxanthine. Deoxyinosine + Orthophosphate <=> Hypoxanthine + 2-Deoxy-D-ribose 1-phosphate (R02748, EC 2.4.2.1). Catalysed by purine-nucleoside phosphorylase: deoD.
IDP <=> ITP. ATP + IDP <=> ADP + ITP (R00722, EC 2.7.4.6). Catalysed by nucleoside-diphosphate kinase: ndk.
dAMP <=> dADP. ATP + dAMP <=> ADP + dADP (R01547, EC 2.7.4.3). Catalysed by adenylate kinase: adk.
dAMP => Deoxyadenosine. dAMP + H2O <=> Deoxyadenosine + Orthophosphate (R02088, EC 3.1.3.5). Catalysed by 5'/3'-nucleotidase: F382_06035; 5'-nucleotidase / UDP-sugar diphosphatase: ushA.
Deoxyadenosine <=> Adenine. Deoxyadenosine + Orthophosphate <=> Adenine + 2-Deoxy-D-ribose 1-phosphate (R02557, EC 2.4.2.1). Catalysed by purine-nucleoside phosphorylase: deoD.

Modules complete in this genome:
Adenine ribonucleotide biosynthesis, IMP => ADP,ATP (M00049)
Guanine ribonucleotide biosynthesis, IMP => GDP,GTP (M00050)
Pyrimidine ribonucleotide biosynthesis, UMP => UDP/UTP,CDP/CTP (M00052)
Deoxyribonucleotide biosynthesis, ADP/GDP/CDP/UDP => dATP/dGTP/dCTP/dUTP (M00053)
Pyrimidine deoxyribonucleotide biosynthesis, UDP => dTTP (M00938)
